Tropheryma_whipplei_TW08/27_SEED_model (emmamglass/reconstructor): Glycine, serine and threonine metabolism
Organism: Tropheryma whipplei TW08/27
15 reactions and 14 genes.
The model file names no subsystems; reactions are grouped by the subsystem or pathway that their identifiers have in BiGG, VMH, KEGG or MetaCyc, so a group may be only a fragment of its pathway.

1. ATP:L-aspartate 4-phosphotransferase (rxn00337_c0), EC 2.7.2.4
   ATP + L-Aspartate <=> ADP + 4-Phospho-L-aspartate  (cytosol_0)
   Genes: fig|218496.4.peg.881

2. L-Aspartate-4-semialdehyde:NADP+ oxidoreductase (phosphorylating) (rxn01643_c0), EC 1.2.1.11
   NADPH + H+ + 4-Phospho-L-aspartate => NADP + Phosphate + L-Aspartate4-semialdehyde  (cytosol_0)
   Genes: fig|218496.4.peg.880 or fig|218496.4.peg.880

3. L-Homoserine:NAD+ oxidoreductase (rxn01301_c0), EC 1.1.1.3
   NAD + L-Homoserine <=> NADH + H+ + L-Aspartate4-semialdehyde  (cytosol_0)
   Genes: fig|218496.4.peg.394 or fig|218496.4.peg.394

4. L-Homoserine:NADP+ oxidoreductase (rxn01302_c0), EC 1.1.1.3
   NADP + L-Homoserine <=> NADPH + H+ + L-Aspartate4-semialdehyde  (cytosol_0)
   Genes: fig|218496.4.peg.394 or fig|218496.4.peg.394

5. ATP:L-homoserine O-phosphotransferase (rxn01300_c0), EC 2.7.1.39
   ATP + L-Homoserine <=> ADP + H+ + O-Phospho-L-homoserine  (cytosol_0)
   Genes: fig|218496.4.peg.396

6. O phospho L homoserine phosphate lyase adding waterL threonine forming (rxn01069_c0), EC 4.2.3.1, 4.2.99.2
   H2O + O-Phospho-L-homoserine => Phosphate + L-Threonine  (cytosol_0)
   Genes: fig|218496.4.peg.395

7. L threonine ammonia lyase 2 oxobutanoate forming (rxn00737_c0), EC 4.3.1.19
   L-Threonine => NH3 + 2-Oxobutyrate  (cytosol_0)
   Genes: fig|218496.4.peg.851

8. L-Arginine:glycine amidinotransferase (rxn00404_c0), EC 2.1.4.1
   Glycine + L-Arginine <=> Ornithine + Glycocyamine  (cytosol_0)
   Genes: fig|218496.4.peg.497

9. rxn12191 (rxn12191_c0), EC 1.1.1.-, 1.1.1.1
   NADP + Choline <=> NADPH + H+ + Betaine aldehyde  (cytosol_0)
   Genes: fig|218496.4.peg.513

10. choline dehydrogenase (rxn10770_c0), EC 1.1.1.1
   NAD + Choline <=> NADH + H+ + Betaine aldehyde  (cytosol_0)
   Genes: fig|218496.4.peg.513

11. dihydrolipoylprotein:NAD+ oxidoreductase (rxn06493_c0), EC 1.8.1.4
   NAD + Dihydrolipolprotein <=> NADH + H+ + Lipoylprotein  (cytosol_0)
   Genes: (fig|218496.4.peg.164 and fig|218496.4.peg.804) or (unknown gene and fig|218496.4.peg.804 and unknown gene)

12. glycine lipoylprotein oxidoreductase decarboxylating and acceptor aminomethylating (rxn06377_c0), EC 1.4.4.2
   Glycine + H+ + Lipoylprotein => CO2 + S-Aminomethyldihydrolipoylprotein  (cytosol_0)
   Genes: fig|218496.4.peg.164

13. S aminomethyldihydrolipoylprotein 6S tetrahydrofolate aminomethyltransferase ammonia forming (rxn06600_c0), EC 2.1.2.10
   Tetrahydrofolate + S-Aminomethyldihydrolipoylprotein => NH3 + 5-10-Methylenetetrahydrofolate + Dihydrolipolprotein  (cytosol_0)
   Genes: (fig|218496.4.peg.804 and fig|218496.4.peg.805) or fig|218496.4.peg.102

14. 5,10-Methylenetetrahydrofolate:glycine hydroxymethyltransferase (rxn00692_c0), EC 2.1.2.1
   H2O + Glycine + 5-10-Methylenetetrahydrofolate <=> L-Serine + Tetrahydrofolate  (cytosol_0)
   Genes: fig|218496.4.peg.801

15. L serine hydro lyase adding 1 C indol 3 ylglycerol 3 phosphate L tryptophan and glyceraldehyde 3 phosphate forming (rxn01964_c0), EC 4.2.1.20
   L-Serine + Indoleglycerol phosphate => H2O + L-Tryptophan + Glyceraldehyde3-phosphate  (cytosol_0)
   Genes: fig|218496.4.peg.904